One subsystem of Model Exported from COBRA Toolbox (hongzhonglu/yeast_GEM_multi_omics_analysis), a genome-scale metabolic model of Saccharomyces cerevisiae S288C: 74 reactions and 43 genes.

- 3',5'-cyclic AMP + H2O -> AMP + H+ in the cytoplasm. 3',5'-cyclic-nucleotide phosphodiesterase, encoded by PDE1 or PDE2.
- 3',5'-cyclic dAMP + H2O -> dAMP + H+ in the cytoplasm. 3',5'-cyclic-nucleotide phosphodiesterase, encoded by PDE2.
- ATP + dAMP <-> ADP + dADP in the cytoplasm. deoxyadenylate kinase, encoded by FAP7.
- dATP + GMP <-> dADP + GDP in the cytoplasm. guanylate kinase (GMP:dATP), encoded by GUK1.
- ATP + dADP -> ADP + dATP in the cytoplasm. nucleoside diphosphate kinase, encoded by YNK1.
- dATP + H+ + H2O -> ammonium + dITP in the cytoplasm. dATP deamination, no gene assigned.
- ATP + dIDP <-> ADP + dITP in the cytoplasm. nucleoside diphosphate kinase, encoded by YNK1.
- dATP + H2O -> dAMP + diphosphate + H+ in the cytoplasm. Inosine triphosphate pyrophosphatase (ITPase) (Inosine triphosphatase) (EC 3.6.1.9) (Hydroxylaminopurine sensitivity protein 1) (Non-canonical purine NTP pyrophosphatase) (Non-standard purine NTP pyrophosphatase) (Nucleoside-triphosphate diphosphatase) (Nucleoside-triphosphate pyrophosphatase) (NTPase), encoded by HAM1. added after new annotation (PR #142)
- dATP + H2O -> dADP + H+ + phosphate in the cytoplasm. Endopolyphosphatase (EC 3.6.1.10) (Deoxyadenosine triphosphate phosphohydrolase) (dATP phosphohydrolase) (EC 3.6.1.-) (Exopolyphosphatase) (EC 3.6.1.11) (Phosphate metabolism protein 5), encoded by PPN1. added after new annotation (PR #142)
- dADP + H+ + H2O -> ammonium + dIDP in the cytoplasm. dADP deamination, no gene assigned.
- 3',5'-cyclic IMP + H2O -> H+ + IMP in the cytoplasm. 3',5'-cyclic-nucleotide phosphodiesterase, encoded by PDE2.
- GTP + IMP + L-aspartate -> adenylo-succinate + GDP + 2 H+ + phosphate in the cytoplasm. adenylosuccinate synthase, encoded by ADE12.
- adenylo-succinate <-> AMP + fumarate in the cytoplasm. adenylosuccinate lyase, encoded by ADE13.
- H2O + IMP + NAD -> H+ + NADH + xanthosine-5-phosphate in the cytoplasm. IMP dehydrogenase, encoded by IMD2 or IMD3 or IMD4.
- ATP + H2O + L-glutamine + xanthosine-5-phosphate -> AMP + diphosphate + GMP + 2 H+ + L-glutamate in the cytoplasm. GMP synthase, encoded by GUA1.
- ATP + GMP -> ADP + GDP in the cytoplasm. guanylate kinase, encoded by GUK1.
- H2O + xanthosine-5-phosphate -> phosphate + xanthosine in the cytoplasm. 5'-nucleotidase (XMP), no gene assigned.
- phosphoribosyl-formamido-carboxamide <-> H2O + IMP in the cytoplasm. inosine monophosphate cyclohydrolase, encoded by ADE16 or ADE17.
- 3',5'-cyclic GMP + H2O -> GMP + H+ in the cytoplasm. 3',5'-cyclic-nucleotide phosphodiesterase, encoded by PDE2.
- 3',5'-cyclic CMP + H2O -> CMP + H+ in the cytoplasm. 3',5'-cyclic-nucleotide phosphodiesterase, encoded by PDE2.
- AMP + H+ + H2O -> ammonium + IMP in the cytoplasm. adenosine monophosphate deaminase, encoded by AMD1.
- AMP + ATP -> 2 ADP in the cytoplasm. adenylate kinase, encoded by FAP7 or ADK1.
- AMP + ATP -> 2 ADP in the cytoplasm. adenylate kinase, encoded by ADK2.
- AMP + GTP <-> ADP + GDP in the cytoplasm. adenylate kinase (GTP), encoded by ADK2.
- ADP + ATP + H+ -> P(1),P(4)-bis(5'-adenosyl) tetraphosphate + phosphate in the cytoplasm. ATP adenylyltransferase, encoded by APA2.
- ADP + GTP + H+ -> P1-(5'-adenosyl),P4-(5'-guanosyl) tetraphosphate + phosphate in the cytoplasm. ATP adenylyltransferase, encoded by APA1.
- GDP + GTP + H+ -> P(1),P(4)-bis(5'-guanosyl) tetraphosphate + phosphate in the cytoplasm. ATP adenylyltransferase, encoded by APA1.
- 2'-deoxyadenosine + H+ + H2O -> 2'-deoxyinosine + ammonium in the cytoplasm. deoxyadenosine deaminase, encoded by AAH1.
- guanine + PRPP -> diphosphate + GMP in the cytoplasm. guanine phosphoribosyltransferase, encoded by HPT1.
- ATP + GDP -> ADP + GTP in the cytoplasm. nucleoside diphosphate kinase, encoded by YNK1.
- GTP + H2O -> GDP + H+ + phosphate in the cytoplasm. nucleoside triphosphatase, encoded by FUN12 or DNM1 or YND1.
- GDP + H2O -> GMP + H+ + phosphate in the cytoplasm. nucleoside-diphosphatase (GDP), Golgi, encoded by GDA1.
- H2O + L-glutamine + PRPP -> 5-phosphoribosylamine + diphosphate + L-glutamate in the cytoplasm. phosphoribosylpyrophosphate amidotransferase, encoded by ADE4.
- 5-phosphoribosylamine + ATP + L-glycine -> 5-phospho-ribosyl-glycineamide + ADP + H+ + phosphate in the cytoplasm. phosphoribosylglycinamidine synthetase, encoded by ADE57.
- 10-formyl-THF + 5-phospho-ribosyl-glycineamide -> 5'-phosphoribosyl-N-formylglycineamide + H+ + THF in the cytoplasm. glycinamide ribotide transformylase, encoded by ADE8.
- 5'-phosphoribosyl-N-formylglycineamide + ATP + H2O + L-glutamine -> 5'-phosphoribosyl-N-formylglycineamidine + ADP + H+ + L-glutamate + phosphate in the cytoplasm. 5'-phosphoribosylformyl glycinamidine synthetase, encoded by ADE6.
- 5'-phosphoribosyl-N-formylglycineamidine + ATP -> 5'-phosphoribosyl-5-aminoimidazole + ADP + H+ + phosphate in the cytoplasm. phopshoribosylaminoimidazole synthetase, encoded by ADE57. MetaNetX ID curated (PR #220) | alternative MetaNetX ID MNXR108734 (PR #220) | model.S(601,678) curated (PR #222)
- 5'-phosphoribosyl-5-aminoimidazole + CO2 -> H+ + phosphoribosyl-carboxy-aminoimidazole in the cytoplasm. phosphoribosylaminoimidazole-carboxylase, encoded by ADE2. alternative MetaNetX ID MNXR136160 (PR #220) | KEGG ID curated (PR #220) | alternative KEGG ID "R07404, R7405" (PR #220) | model.S(288,700) curated (PR #222) | model.S(324,700) curated (PR #222) | model.S(610,700) curated (PR #222) | model.S(1035,700) curated (PR #222)
- ATP + L-aspartate + phosphoribosyl-carboxy-aminoimidazole -> 5'-phosphoribosyl-4-(N-succinocarboxamide)-5-aminoimidazole + ADP + 2 H+ + phosphate in the cytoplasm. phosphoribosyl amino imidazolesuccinocarbozamide synthetase, encoded by ADE1. model.S(601,697) curated (PR #222)
- 5'-phosphoribosyl-4-(N-succinocarboxamide)-5-aminoimidazole -> AICAR + fumarate in the cytoplasm. adenylosuccinate lyase (AICAR), encoded by ADE13.
- 10-formyl-THF + AICAR <-> phosphoribosyl-formamido-carboxamide + THF in the cytoplasm. phosphoribosylaminoimidazolecarboxamide formyltransferase, encoded by ADE16 or ADE17.
- ATP + H+ + TRX1 -> dATP + H2O + TRX1 disulphide in the cytoplasm. ribonucleoside-triphosphate reductase (ATP), encoded by TRX2. alternative MetaNetX ID MNXR137376 (PR #220) | model.S(601,741) curated (PR #222)
- GTP + H+ + TRX1 -> dGTP + H2O + TRX1 disulphide in the cytoplasm. ribonucleoside-triphosphate reductase (GTP), encoded by TRX2. alternative MetaNetX ID MNXR137377 (PR #220) | model.S(601,743) curated (PR #222)
- dGTP + H2O -> dGDP + H+ + phosphate in the cytoplasm. nucleoside-triphosphatase (dGTP), no gene assigned.
- ATP + dGMP <-> ADP + dGDP in the cytoplasm. deoxyguanylate kinase (dGMP:ATP), encoded by GUK1.
- ATP + dGDP -> ADP + dGTP in the cytoplasm. nucleoside diphosphate kinase, encoded by YNK1.
- dGTP + H2O -> dGMP + diphosphate + H+ in the cytoplasm. 2'-Deoxyguanosine 5'-triphosphate diphosphohydrolase, encoded by HAM1. added after new annotation (PR #142)
- dGDP + H2O -> dGMP + H+ + phosphate in the cytoplasm. nucleoside-diphosphatase (dGDP), no gene assigned.
- ADP + H+ + TRX1 -> dADP + H2O + TRX1 disulphide in the cytoplasm. ribonucleotide reductase, encoded by RNR1 or RNR4 or RNR3 or RNR2. alternative MetaNetX ID MNXR137337 (PR #220) | model.S(601,745) curated (PR #222)
- ADP + H+ + TRX1 -> dADP + H2O + TRX1 disulphide in the cytoplasm. ribonucleotide reductase, encoded by RNR1 or RNR4 or RNR3 or RNR2. alternative MetaNetX ID MNXR137337 (PR #220) | model.S(607,746) curated (PR #222)
- GDP + H+ + TRX1 -> dGDP + H2O + TRX1 disulphide in the cytoplasm. ribonucleotide reductase, encoded by RNR1 or RNR4 or RNR3 or RNR2. alternative MetaNetX ID MNXR137338 (PR #220) | model.S(601,749) curated (PR #222)
- GDP + H+ + TRX1 -> dGDP + H2O + TRX1 disulphide in the cytoplasm. ribonucleotide reductase, encoded by RNR1 or RNR4 or RNR3 or RNR2. alternative MetaNetX ID MNXR137338 (PR #220) | model.S(607,750) curated (PR #222)
- 9H-xanthine + PRPP -> diphosphate + xanthosine-5-phosphate in the cytoplasm. xanthine phosphoribosyltransferase, encoded by XPT1.
- AMP + H2O -> adenosine + phosphate in the cytoplasm. 5'-nucleotidase (AMP), no gene assigned.
- adenosine + H+ + H2O -> ammonium + inosine in the cytoplasm. adenosine deaminase, encoded by AAH1.
- ATP + inosine -> ADP + H+ + IMP in the cytoplasm. insosine kinase, no gene assigned.
- adenosine + ATP -> ADP + AMP + H+ in the cytoplasm. adenosine kinase, encoded by ADO1.
- adenosine + phosphate <-> adenine + alpha-D-ribose 1-phosphate(2-) in the cytoplasm. adenosine phosphorylase, encoded by PNP1. New rxns from databases curation (PR #304)
- adenine + H+ + H2O -> ammonium + hypoxanthine in the cytoplasm. adenine deaminase, encoded by AAH1.
- hypoxanthine + PRPP -> diphosphate + IMP in the cytoplasm. hypoxanthine phosphoribosyltransferase (Hypoxanthine), encoded by HPT1.
- adenine + PRPP -> AMP + diphosphate in the cytoplasm. adenine phosphoribosyltransferase, encoded by APT2 or APT1.
- ATP + H+ + H2O -> ammonium + ITP in the cytoplasm. ATP deamination, no gene assigned.
- ADP + H+ + H2O -> ammonium + IDP in the cytoplasm. ADP deamination, no gene assigned.
- ATP + IDP -> ADP + ITP in the cytoplasm. nucleoside diphosphate kinase, encoded by YNK1.
- H2O + ribonucleoside 5'-triphosphate -> diphosphate + H+ + ribonucleoside 5'-phosphate in the cytoplasm. nucleoside-triphosphate diphosphohydrolase, encoded by HAM1. added after new annotation (PR #142)
- dTTP + H2O -> diphosphate + dTMP + H+ in the cytoplasm. dTTP diphosphohydrolase, encoded by HAM1. added after new annotation (PR #142)
- H2O + 2'-deoxyribonucleoside 5'-triphosphate <-> diphosphate + H+ + 2'-deoxyribonucleoside 5'-phosphate in the cytoplasm. Inosine triphosphate pyrophosphatase (ITPase) (Inosine triphosphatase) (EC 3.6.1.9) (Hydroxylaminopurine sensitivity protein 1) (Non-canonical purine NTP pyrophosphatase) (Non-standard purine NTP pyrophosphatase) (Nucleoside-triphosphate diphosphatase) (Nucleoside-triphosphate pyrophosphatase) (NTPase), encoded by HAM1. added after new annotation (PR #142)
- H2O + polyphosphate <-> H+ + 2 phosphate in the cytoplasm. Polyphosphate phosphohydrolase, encoded by PPX1 or PPN1. added after new annotation (PR #142)
- H2O + guanosine 2'-monophosphate -> guanosine + phosphate in the cytoplasm. alkaline phosphatase, no gene assigned.
- ATP + guanosine -> ADP + GMP + H+ in the cytoplasm. guanosine kinase, no gene assigned.
- H2O + 3'-GMP -> guanosine + phosphate in the cytoplasm. Guanosine 3'-phosphate phosphohydrolase, no gene assigned.
- H2O + 3'-AMP -> adenosine + phosphate in the cytoplasm. adenosine 3'-phosphate phosphohydrolase, no gene assigned.
- H2O + triphosphate -> diphosphate + phosphate in the cytoplasm. Triphosphate phosphohydrolase, encoded by PPX1 or PPN1.
- adenosine 2'-phosphate + H2O -> adenosine + phosphate in the cytoplasm. alkaline phosphatase, no gene assigned.

Subsystem: Purine metabolism